Biosynthesis of secondary metabolites - Tenacibaculum todarodis (part 1 of 2)
KEGG pathway ten01110
Organism: Tenacibaculum todarodis (Prokaryotes > Bacteria > Bacteroidota > Tenacibaculum)
The steps and any description are KEGG's general ones. This genome's genes are matched to them by orthology.
Only part of this genome's gene assignments is listed here.
Class: Pathway map

[Valine/isoleucine biosynthesis, pyruvate => valine / 2-oxobutanoate => isoleucine (module M00019, complete in this genome)]
Step 1: Pyruvate <=> (S)-2-Acetolactate. (S)-2-Acetolactate + CO2 <=> 2 Pyruvate (R00226, EC 2.2.1.6). Catalysed by acetolactate synthase I/II/III large subunit: LPB136_11500; acetolactate synthase I/III small subunit: LPB136_11505.
Step 2: (S)-2-Acetolactate <=> 3-Hydroxy-3-methyl-2-oxobutanoic acid (R05071, EC 1.1.1.86). Catalysed by ketol-acid reductoisomerase: LPB136_11510.
Step 3: 3-Hydroxy-3-methyl-2-oxobutanoic acid <=> (R)-2,3-Dihydroxy-3-methylbutanoate. (R)-2,3-Dihydroxy-3-methylbutanoate + NADP+ <=> 3-Hydroxy-3-methyl-2-oxobutanoic acid + NADPH + H+ (R04440, EC 1.1.1.86). Catalysed by ketol-acid reductoisomerase: LPB136_11510.
* Alternative to steps 2-3: (S)-2-Acetolactate => (R)-2,3-Dihydroxy-3-methylbutanoate. (R)-2,3-Dihydroxy-3-methylbutanoate + NADP+ <=> (S)-2-Acetolactate + NADPH + H+ (R04439, EC 1.1.1.86). Catalysed by ketol-acid reductoisomerase: LPB136_11510.
Step 4: (R)-2,3-Dihydroxy-3-methylbutanoate <=> 3-Methyl-2-oxobutanoic acid. (R)-2,3-Dihydroxy-3-methylbutanoate <=> 3-Methyl-2-oxobutanoic acid + H2O (R04441, EC 4.2.1.9). Catalysed by dihydroxy-acid dehydratase: LPB136_11495.
Step 5: 3-Methyl-2-oxobutanoic acid <=> L-Valine. L-Valine + 2-Oxoglutarate <=> 3-Methyl-2-oxobutanoic acid + L-Glutamate (R01214, EC 2.6.1.42). Catalysed by branched-chain amino acid aminotransferase: LPB136_01910, LPB136_08145.
Step 6: New starting compound: 2-Oxobutanoate <=> (S)-2-Aceto-2-hydroxybutanoate. Pyruvate + 2-Oxobutanoate <=> (S)-2-Aceto-2-hydroxybutanoate + CO2 (R08648, EC 2.2.1.6). Catalysed by acetolactate synthase I/II/III large subunit: LPB136_11500; acetolactate synthase I/III small subunit: LPB136_11505.
Step 7: (S)-2-Aceto-2-hydroxybutanoate <=> (R)-3-Hydroxy-3-methyl-2-oxopentanoate (R05069, EC 1.1.1.86). Catalysed by ketol-acid reductoisomerase: LPB136_11510.
Step 8: (R)-3-Hydroxy-3-methyl-2-oxopentanoate <=> (R)-2,3-Dihydroxy-3-methylpentanoate. (R)-2,3-Dihydroxy-3-methylpentanoate + NADP+ <=> (R)-3-Hydroxy-3-methyl-2-oxopentanoate + NADPH + H+ (R05068, EC 1.1.1.86). Catalysed by ketol-acid reductoisomerase: LPB136_11510.
Step 9: (R)-2,3-Dihydroxy-3-methylpentanoate <=> (S)-3-Methyl-2-oxopentanoic acid. (R)-2,3-Dihydroxy-3-methylpentanoate <=> (S)-3-Methyl-2-oxopentanoic acid + H2O (R05070, EC 4.2.1.9). Catalysed by dihydroxy-acid dehydratase: LPB136_11495.
Step 10: (S)-3-Methyl-2-oxopentanoic acid <=> L-Isoleucine. L-Isoleucine + 2-Oxoglutarate <=> (S)-3-Methyl-2-oxopentanoic acid + L-Glutamate (R02199, EC 2.6.1.42). Catalysed by branched-chain amino acid aminotransferase: LPB136_01910, LPB136_08145.

[Histidine biosynthesis, PRPP => histidine (module M00026, complete in this genome)]
Step 1: 5-Phospho-alpha-D-ribose 1-diphosphate <=> 1-(5-Phospho-D-ribosyl)-ATP. 1-(5-Phospho-D-ribosyl)-ATP + Diphosphate <=> ATP + 5-Phospho-alpha-D-ribose 1-diphosphate (R01071, EC 2.4.2.17). Catalysed by ATP phosphoribosyltransferase: LPB136_03845.
Step 2: 1-(5-Phospho-D-ribosyl)-ATP <=> Phosphoribosyl-AMP. 1-(5-Phospho-D-ribosyl)-ATP + H2O <=> Phosphoribosyl-AMP + Diphosphate (R04035, EC 3.6.1.31). Catalysed by phosphoribosyl-AMP cyclohydrolase / phosphoribosyl-ATP pyrophosphohydrolase: LPB136_03810.
Step 3: Phosphoribosyl-AMP <=> 5-(5-Phospho-D-ribosylaminoformimino)-1-(5-phosphoribosyl)-imidazole-4-carboxamide. Phosphoribosyl-AMP + H2O <=> 5-(5-Phospho-D-ribosylaminoformimino)-1-(5-phosphoribosyl)-imidazole-4-carboxamide (R04037, EC 3.5.4.19). Catalysed by phosphoribosyl-AMP cyclohydrolase / phosphoribosyl-ATP pyrophosphohydrolase: LPB136_03810.
Step 4: 5-(5-Phospho-D-ribosylaminoformimino)-1-(5-phosphoribosyl)-imidazole-4-carboxamide <=> N-(5'-Phospho-D-1'-ribulosylformimino)-5-amino-1-(5''-phospho-D-ribosyl)-4-imidazolecarboxamide (R04640, EC 5.3.1.16). Catalysed by phosphoribosylformimino-5-aminoimidazole carboxamide ribotide isomerase: LPB136_03820.
Step 5: N-(5'-Phospho-D-1'-ribulosylformimino)-5-amino-1-(5''-phospho-D-ribosyl)-4-imidazolecarboxamide <=> D-erythro-1-(Imidazol-4-yl)glycerol 3-phosphate. N-(5'-Phospho-D-1'-ribulosylformimino)-5-amino-1-(5''-phospho-D-ribosyl)-4-imidazolecarboxamide + L-Glutamine <=> D-erythro-1-(Imidazol-4-yl)glycerol 3-phosphate + 1-(5'-Phosphoribosyl)-5-amino-4-imidazolecarboxamide + L-Glutamate (R04558, EC 4.3.2.10). Catalysed by imidazole glycerol-phosphate synthase subunit HisF: LPB136_03815; imidazole glycerol-phosphate synthase subunit HisH: LPB136_03825.
Step 6: D-erythro-1-(Imidazol-4-yl)glycerol 3-phosphate <=> 3-(Imidazol-4-yl)-2-oxopropyl phosphate. D-erythro-1-(Imidazol-4-yl)glycerol 3-phosphate <=> 3-(Imidazol-4-yl)-2-oxopropyl phosphate + H2O (R03457, EC 4.2.1.19). Catalysed by imidazoleglycerol-phosphate dehydratase / histidinol-phosphatase: LPB136_03830.
Step 7: 3-(Imidazol-4-yl)-2-oxopropyl phosphate <=> L-Histidinol phosphate. L-Histidinol phosphate + 2-Oxoglutarate <=> 3-(Imidazol-4-yl)-2-oxopropyl phosphate + L-Glutamate (R03243, EC 2.6.1.9). Catalysed by histidinol-phosphate aminotransferase: LPB136_03835.
Step 8: L-Histidinol phosphate <=> L-Histidinol. L-Histidinol phosphate + H2O <=> L-Histidinol + Orthophosphate (R03013, EC 3.1.3.15). Catalysed by imidazoleglycerol-phosphate dehydratase / histidinol-phosphatase: LPB136_03830.
Step 9: L-Histidinol <=> L-Histidinal. L-Histidinol + NAD+ <=> L-Histidinal + NADH + H+ (R03012, EC 1.1.1.23). Catalysed by histidinol dehydrogenase: LPB136_03840.
Step 10: L-Histidinal <=> L-Histidine. L-Histidinal + H2O + NAD+ <=> L-Histidine + NADH + H+ (R01163, EC 1.1.1.23). Catalysed by histidinol dehydrogenase: LPB136_03840.

[Heme biosynthesis, plants and bacteria, glutamate => heme (module M00121, complete in this genome)]
Step 1: L-Glutamate <=> L-Glutamyl-tRNA(Glu). tRNA(Glu) + L-Glutamate + ATP <=> L-Glutamyl-tRNA(Glu) + Diphosphate + AMP (R05578, EC 6.1.1.17). Catalysed by glutamyl-tRNA synthetase: LPB136_10830.
Step 2: L-Glutamyl-tRNA(Glu) <=> (S)-4-Amino-5-oxopentanoate. L-Glutamyl-tRNA(Glu) + NADPH + H+ <=> (S)-4-Amino-5-oxopentanoate + tRNA(Glu) + NADP+ (R04109, EC 1.2.1.70). Catalysed by glutamyl-tRNA reductase: LPB136_06320.
Step 3: (S)-4-Amino-5-oxopentanoate <=> 5-Aminolevulinate. 5-Aminolevulinate <=> (S)-4-Amino-5-oxopentanoate (R02272, EC 5.4.3.8). Catalysed by glutamate-1-semialdehyde 2,1-aminomutase: LPB136_06300.
Step 4: 5-Aminolevulinate <=> Porphobilinogen. 2 5-Aminolevulinate <=> Porphobilinogen + 2 H2O (R00036, EC 4.2.1.24). Catalysed by porphobilinogen synthase: LPB136_06310.
Step 5: Porphobilinogen <=> Hydroxymethylbilane. 4 Porphobilinogen + H2O <=> Hydroxymethylbilane + 4 Ammonia (R00084, EC 2.5.1.61). Catalysed by hydroxymethylbilane synthase: LPB136_06315.
Step 6: Hydroxymethylbilane <=> Uroporphyrinogen III. Hydroxymethylbilane <=> Uroporphyrinogen III + H2O (R03165, EC 4.2.1.75). Catalysed by uroporphyrinogen-III synthase: LPB136_10270.
Step 7: Uroporphyrinogen III <=> Coproporphyrinogen III. Uroporphyrinogen III <=> Coproporphyrinogen III + 4 CO2 (R03197, EC 4.1.1.37). Catalysed by uroporphyrinogen decarboxylase: LPB136_06295.
Step 8: Coproporphyrinogen III <=> Protoporphyrinogen IX. Coproporphyrinogen III + Oxygen <=> Protoporphyrinogen IX + 2 CO2 + 2 H2O (R03220, EC 1.3.3.3). Catalysed by coproporphyrinogen III oxidase: LPB136_06280. Alternatively: Coproporphyrinogen III + 2 S-Adenosyl-L-methionine <=> Protoporphyrinogen IX + 2 CO2 + 2 L-Methionine + 2 5'-Deoxyadenosine (R06895, EC 1.3.98.3). Catalysed by oxygen-independent coproporphyrinogen III oxidase: LPB136_06935.
Step 9: Protoporphyrinogen IX => Protoporphyrin. Reaction R03222 or R09489 or R12605.
Step 10: Protoporphyrin <=> Heme. Protoporphyrin + Fe2+ <=> Heme + 2 H+ (R00310, EC 4.98.1.1). Catalysed by protoporphyrin/coproporphyrin ferrochelatase: LPB136_06335.

[Lysine biosynthesis, DAP aminotransferase pathway, aspartate => lysine (module M00527, complete in this genome)]
Step 1: L-Aspartate <=> 4-Phospho-L-aspartate. ATP + L-Aspartate <=> ADP + 4-Phospho-L-aspartate (R00480, EC 2.7.2.4). Catalysed by aspartate kinase: LPB136_10175; bifunctional aspartokinase / homoserine dehydrogenase 1: LPB136_03270, LPB136_13080.
Step 2: 4-Phospho-L-aspartate <=> L-Aspartate 4-semialdehyde. L-Aspartate 4-semialdehyde + Orthophosphate + NADP+ <=> 4-Phospho-L-aspartate + NADPH + H+ (R02291, EC 1.2.1.11). Catalysed by aspartate-semialdehyde dehydrogenase: LPB136_10545.
Step 3: L-Aspartate 4-semialdehyde <=> (2S,4S)-4-Hydroxy-2,3,4,5-tetrahydrodipicolinate. L-Aspartate 4-semialdehyde + Pyruvate <=> (2S,4S)-4-Hydroxy-2,3,4,5-tetrahydrodipicolinate + H2O (R10147, EC 4.3.3.7). Catalysed by 4-hydroxy-tetrahydrodipicolinate synthase: LPB136_01520.
Step 4: (2S,4S)-4-Hydroxy-2,3,4,5-tetrahydrodipicolinate <=> 2,3,4,5-Tetrahydrodipicolinate. 2,3,4,5-Tetrahydrodipicolinate + NAD+ + H2O <=> (2S,4S)-4-Hydroxy-2,3,4,5-tetrahydrodipicolinate + NADH + H+ (R04198, EC 1.17.1.8). Catalysed by 4-hydroxy-tetrahydrodipicolinate reductase: LPB136_00995. Alternatively: 2,3,4,5-Tetrahydrodipicolinate + NADP+ + H2O <=> (2S,4S)-4-Hydroxy-2,3,4,5-tetrahydrodipicolinate + NADPH + H+ (R04199, EC 1.17.1.8). Catalysed by 4-hydroxy-tetrahydrodipicolinate reductase: LPB136_00995.
Step 5: 2,3,4,5-Tetrahydrodipicolinate <=> LL-2,6-Diaminoheptanedioate. LL-2,6-Diaminoheptanedioate + 2-Oxoglutarate <=> 2,3,4,5-Tetrahydrodipicolinate + L-Glutamate + H2O (R07613, EC 2.6.1.83). Catalysed by LL-diaminopimelate aminotransferase: LPB136_12995.
Step 6: LL-2,6-Diaminoheptanedioate <=> meso-2,6-Diaminoheptanedioate (R02735, EC 5.1.1.7). Catalysed by diaminopimelate epimerase: LPB136_01480.
Step 7: meso-2,6-Diaminoheptanedioate <=> L-Lysine. meso-2,6-Diaminoheptanedioate <=> L-Lysine + CO2 (R00451, EC 4.1.1.20). Catalysed by diaminopimelate decarboxylase: LPB136_03925.

[Tryptophan biosynthesis, chorismate => tryptophan (module M00023, complete in this genome)]
Step 1: Chorismate <=> Anthranilate. Chorismate + Ammonia <=> Anthranilate + Pyruvate + H2O (R00985, EC 4.1.3.27). Catalysed by anthranilate synthase component I: LPB136_07085; anthranilate synthase component II: LPB136_07080. Alternatively: Chorismate + L-Glutamine <=> Anthranilate + Pyruvate + L-Glutamate (R00986, EC 4.1.3.27). Catalysed by anthranilate synthase component I: LPB136_07085; anthranilate synthase component II: LPB136_07080.
Step 2: Anthranilate <=> N-(5-Phospho-D-ribosyl)anthranilate. N-(5-Phospho-D-ribosyl)anthranilate + Diphosphate <=> Anthranilate + 5-Phospho-alpha-D-ribose 1-diphosphate (R01073, EC 2.4.2.18). Catalysed by anthranilate phosphoribosyltransferase: LPB136_07075.
Step 3: N-(5-Phospho-D-ribosyl)anthranilate <=> 1-(2-Carboxyphenylamino)-1-deoxy-D-ribulose 5-phosphate (R03509, EC 5.3.1.24). Catalysed by phosphoribosylanthranilate isomerase: LPB136_07060.
Step 4: 1-(2-Carboxyphenylamino)-1-deoxy-D-ribulose 5-phosphate <=> Indoleglycerol phosphate. 1-(2-Carboxyphenylamino)-1-deoxy-D-ribulose 5-phosphate <=> Indoleglycerol phosphate + CO2 + H2O (R03508, EC 4.1.1.48). Catalysed by indole-3-glycerol phosphate synthase: LPB136_07065.
Step 5: Indoleglycerol phosphate <=> L-Tryptophan. L-Serine + Indoleglycerol phosphate <=> L-Tryptophan + D-Glyceraldehyde 3-phosphate + H2O (R02722, EC 4.2.1.20). Catalysed by tryptophan synthase alpha chain: LPB136_07050; tryptophan synthase beta chain: LPB136_07055.

[Glyoxylate cycle (module M00012, complete in this genome)]
Step 1: Acetyl-CoA + Oxaloacetate <=> Citrate. Citrate + CoA <=> Acetyl-CoA + H2O + Oxaloacetate (R00351, EC 2.3.3.1). Catalysed by citrate synthase: LPB136_00410.
Step 2: Citrate <=> cis-Aconitate. Citrate <=> cis-Aconitate + H2O (R01325, EC 4.2.1.3). Catalysed by aconitate hydratase: LPB136_03215; aconitate hydratase 2 / 2-methylisocitrate dehydratase: LPB136_03210.
Step 3: cis-Aconitate <=> Isocitrate. Isocitrate <=> cis-Aconitate + H2O (R01900, EC 4.2.1.3). Catalysed by aconitate hydratase: LPB136_03215; aconitate hydratase 2 / 2-methylisocitrate dehydratase: LPB136_03210.
Step 4: Isocitrate <=> Glyoxylate. Isocitrate <=> Succinate + Glyoxylate (R00479, EC 4.1.3.1). Catalysed by isocitrate/methylisocitrate lyase: LPB136_05895.
Step 5: Acetyl-CoA + Glyoxylate <=> (S)-Malate. (S)-Malate + CoA <=> Acetyl-CoA + H2O + Glyoxylate (R00472, EC 2.3.3.9). Catalysed by malate synthase: LPB136_05900.
Step 6: (S)-Malate <=> Oxaloacetate. (S)-Malate + NAD+ <=> Oxaloacetate + NADH + H+ (R00342, EC 1.1.1.37). Catalysed by malate dehydrogenase: LPB136_07150.

[Threonine biosynthesis, aspartate => homoserine => threonine (module M00018, complete in this genome)]
Step 1: L-Aspartate <=> 4-Phospho-L-aspartate. Reaction R00480 (LPB136_10175, LPB136_03270, LPB136_13080), as in step 1 of module M00527.
Step 2: 4-Phospho-L-aspartate <=> L-Aspartate 4-semialdehyde. Reaction R02291 (LPB136_10545), as in step 2 of module M00527.
Step 3: L-Aspartate 4-semialdehyde <=> L-Homoserine. L-Homoserine + NAD+ <=> L-Aspartate 4-semialdehyde + NADH + H+ (R01773, EC 1.1.1.3). Catalysed by bifunctional aspartokinase / homoserine dehydrogenase 1: LPB136_03270, LPB136_13080. Alternatively: L-Homoserine + NADP+ <=> L-Aspartate 4-semialdehyde + NADPH + H+ (R01775, EC 1.1.1.3). Catalysed by bifunctional aspartokinase / homoserine dehydrogenase 1: LPB136_03270, LPB136_13080.
Step 4: L-Homoserine <=> O-Phospho-L-homoserine. ATP + L-Homoserine <=> ADP + O-Phospho-L-homoserine (R01771, EC 2.7.1.39). Catalysed by homoserine kinase: LPB136_03265.
Step 5: O-Phospho-L-homoserine <=> L-Threonine. O-Phospho-L-homoserine + H2O <=> L-Threonine + Orthophosphate (R01466, EC 4.2.3.1). Catalysed by threonine synthase: LPB136_03260.

[Lycopene biosynthesis, geranylgeranyl-PP => lycopene (module M00097, complete in this genome)]
Step 1: Geranylgeranyl diphosphate <=> Prephytoene diphosphate. 2 Geranylgeranyl diphosphate <=> Diphosphate + Prephytoene diphosphate (R02065, EC 2.5.1.32). Catalysed by 15-cis-phytoene synthase: LPB136_09135.
Step 2: Prephytoene diphosphate <=> 15-cis-Phytoene. Prephytoene diphosphate <=> Diphosphate + 15-cis-Phytoene (R04218, EC 2.5.1.32). Catalysed by 15-cis-phytoene synthase: LPB136_09135.
Step 3: 15-cis-Phytoene <=> 15,9'-dicis-Phytofluene. Reaction R09653.
Step 4: 15,9'-dicis-Phytofluene <=> 9,15,9'-tricis-zeta-Carotene. Reaction R09654.
Step 5: 9,15,9'-tricis-zeta-Carotene <=> 9,9'-dicis-zeta-Carotene. Reaction R09655.
Step 6: 9,9'-dicis-zeta-Carotene <=> 7,9,9'-tricis-Neurosporene. Reaction R09656.
Step 7: 7,9,9'-tricis-Neurosporene <=> 7,9,7',9'-tetracis-Lycopene. Reaction R09658.
Step 8: 7,9,7',9'-tetracis-Lycopene <=> Lycopene. Reaction R07512.
Step 9: From the product of step 2: 15-cis-Phytoene <=> all-trans-Phytofluene. 15-cis-Phytoene + Acceptor <=> all-trans-Phytofluene + Reduced acceptor (R09692, EC 1.3.99.28, 1.3.99.29, 1.3.99.31). Catalysed by phytoene desaturase: LPB136_09140.
Step 10: all-trans-Phytofluene <=> all-trans-zeta-Carotene. all-trans-Phytofluene + Acceptor <=> all-trans-zeta-Carotene + Reduced acceptor (R04787, EC 1.3.99.28, 1.3.99.29, 1.3.99.31). Catalysed by phytoene desaturase: LPB136_09140.
Step 11: all-trans-zeta-Carotene <=> all-trans-Neurosporene. all-trans-zeta-Carotene + Reduced acceptor + Oxygen <=> all-trans-Neurosporene + 2 H2O + Acceptor (R04798, EC 1.3.99.26, 1.3.99.28, 1.3.99.31). Catalysed by phytoene desaturase: LPB136_09140.
Step 12: all-trans-Neurosporene <=> Lycopene. all-trans-Neurosporene + Reduced acceptor + Oxygen <=> Lycopene + Acceptor + 2 H2O (R04800, EC 1.3.99.26, 1.3.99.31). Catalysed by phytoene desaturase: LPB136_09140.

[dTDP-L-Rha biosynthesis, Glc-1P => dTDP-L-Rha (module M00793, complete in this genome)]
Step 1: D-Glucose 1-phosphate <=> dTDP-glucose. dTTP + D-Glucose 1-phosphate <=> Diphosphate + dTDP-glucose (R02328, EC 2.7.7.24). Catalysed by glucose-1-phosphate thymidylyltransferase: LPB136_10915, LPB136_10995.
Step 2: dTDP-glucose <=> dTDP-4-oxo-6-deoxy-D-glucose. dTDP-glucose <=> dTDP-4-oxo-6-deoxy-D-glucose + H2O (R06513, EC 4.2.1.46). Catalysed by dTDP-glucose 4,6-dehydratase: LPB136_11000.
Step 3: dTDP-4-oxo-6-deoxy-D-glucose <=> dTDP-4-dehydro-beta-L-rhamnose (R06514, EC 5.1.3.13). Catalysed by dTDP-4-dehydrorhamnose 3,5-epimerase: LPB136_10990.
Step 4: dTDP-4-dehydro-beta-L-rhamnose <=> dTDP-L-rhamnose. dTDP-L-rhamnose + NADP+ <=> dTDP-4-dehydro-beta-L-rhamnose + NADPH + H+ (R02777, EC 1.1.1.133). Catalysed by dTDP-4-dehydrorhamnose reductase: LPB136_01070.

[C10-C20 isoprenoid biosynthesis, bacteria (module M00364, complete in this genome)]
Step 1: Dimethylallyl diphosphate + Isopentenyl diphosphate <=> Geranyl diphosphate. Dimethylallyl diphosphate + Isopentenyl diphosphate <=> Diphosphate + Geranyl diphosphate (R01658, EC 2.5.1.1). Catalysed by geranylgeranyl diphosphate synthase, type II: LPB136_12445.
Step 2: Geranyl diphosphate + Isopentenyl diphosphate <=> trans,trans-Farnesyl diphosphate. Geranyl diphosphate + Isopentenyl diphosphate <=> Diphosphate + trans,trans-Farnesyl diphosphate (R02003, EC 2.5.1.10). Catalysed by geranylgeranyl diphosphate synthase, type II: LPB136_12445.
Step 3: trans,trans-Farnesyl diphosphate + Isopentenyl diphosphate <=> Geranylgeranyl diphosphate. trans,trans-Farnesyl diphosphate + Isopentenyl diphosphate <=> Diphosphate + Geranylgeranyl diphosphate (R02061, EC 2.5.1.29). Catalysed by geranylgeranyl diphosphate synthase, type II: LPB136_12445.

[Riboflavin biosynthesis, plants and bacteria, GTP => riboflavin/FMN/FAD (module M00125, partly present)]
Step 1: GTP <=> 2,5-Diamino-6-(5-phospho-D-ribosylamino)pyrimidin-4(3H)-one. GTP + 4 H2O <=> Formate + 2,5-Diamino-6-(5-phospho-D-ribosylamino)pyrimidin-4(3H)-one + 2 Orthophosphate (R00425, EC 3.5.4.25). Catalysed by 3,4-dihydroxy 2-butanone 4-phosphate synthase / GTP cyclohydrolase II: LPB136_05050.
Step 2: 2,5-Diamino-6-(5-phospho-D-ribosylamino)pyrimidin-4(3H)-one <=> 5-Amino-6-(5'-phosphoribosylamino)uracil. 2,5-Diamino-6-(5-phospho-D-ribosylamino)pyrimidin-4(3H)-one + H2O <=> 5-Amino-6-(5'-phosphoribosylamino)uracil + Ammonia (R03459, EC 3.5.4.26). Catalysed by diaminohydroxyphosphoribosylaminopyrimidine deaminase / 5-amino-6-(5-phosphoribosylamino)uracil reductase: LPB136_01820.
Step 3: 5-Amino-6-(5'-phosphoribosylamino)uracil <=> 5-Amino-6-(5'-phospho-D-ribitylamino)uracil. 5-Amino-6-(5'-phospho-D-ribitylamino)uracil + NADP+ <=> 5-Amino-6-(5'-phosphoribosylamino)uracil + NADPH + H+ (R03458, EC 1.1.1.193). Catalysed by diaminohydroxyphosphoribosylaminopyrimidine deaminase / 5-amino-6-(5-phosphoribosylamino)uracil reductase: LPB136_01820.
Step 4: 5-Amino-6-(5'-phospho-D-ribitylamino)uracil <=> 5-Amino-6-(1-D-ribitylamino)uracil. Reaction R07280.
Step 5: New starting compound: D-Ribulose 5-phosphate <=> L-3,4-Dihydroxybutan-2-one 4-phosphate. D-Ribulose 5-phosphate <=> L-3,4-Dihydroxybutan-2-one 4-phosphate + Formate (R07281, EC 4.1.99.12). Catalysed by 3,4-dihydroxy 2-butanone 4-phosphate synthase / GTP cyclohydrolase II: LPB136_05050.
Step 6: 5-Amino-6-(1-D-ribitylamino)uracil + L-3,4-Dihydroxybutan-2-one 4-phosphate <=> 6,7-Dimethyl-8-(D-ribityl)lumazine. 5-Amino-6-(1-D-ribitylamino)uracil + L-3,4-Dihydroxybutan-2-one 4-phosphate <=> 6,7-Dimethyl-8-(D-ribityl)lumazine + 2 H2O + Orthophosphate (R04457, EC 2.5.1.78). Catalysed by 6,7-dimethyl-8-ribityllumazine synthase: LPB136_02675.
Step 7: 6,7-Dimethyl-8-(D-ribityl)lumazine <=> Riboflavin. 2 6,7-Dimethyl-8-(D-ribityl)lumazine <=> Riboflavin + 5-Amino-6-(1-D-ribitylamino)uracil (R00066, EC 2.5.1.9). Catalysed by riboflavin synthase: LPB136_12430.
Step 8: Riboflavin <=> FMN. ATP + Riboflavin <=> ADP + FMN (R00549, EC 2.7.1.26). Catalysed by riboflavin kinase / FMN adenylyltransferase: LPB136_11750.
Step 9: FMN <=> FAD. ATP + FMN <=> Diphosphate + FAD (R00161, EC 2.7.7.2). Catalysed by riboflavin kinase / FMN adenylyltransferase: LPB136_11750.

[Menaquinone biosynthesis, chorismate (+ polyprenyl-PP) => menaquinol (module M00116, partly present)]
Step 1: Chorismate <=> Isochorismate (R01717, EC 5.4.4.2). Catalysed by isochorismate synthase: LPB136_02430.
Step 2: Isochorismate <=> 2-Succinyl-5-enolpyruvyl-6-hydroxy-3-cyclohexene-1-carboxylate. Isochorismate + 2-Oxoglutarate <=> 2-Succinyl-5-enolpyruvyl-6-hydroxy-3-cyclohexene-1-carboxylate + CO2 (R08165, EC 2.2.1.9). Catalysed by 2-succinyl-5-enolpyruvyl-6-hydroxy-3-cyclohexene-1-carboxylate synthase: LPB136_02285.
Step 3: 2-Succinyl-5-enolpyruvyl-6-hydroxy-3-cyclohexene-1-carboxylate <=> (1R,6R)-6-Hydroxy-2-succinylcyclohexa-2,4-diene-1-carboxylate. Reaction R08166.
Step 4: (1R,6R)-6-Hydroxy-2-succinylcyclohexa-2,4-diene-1-carboxylate <=> 2-Succinylbenzoate. 2-Succinylbenzoate + H2O <=> (1R,6R)-6-Hydroxy-2-succinylcyclohexa-2,4-diene-1-carboxylate (R04031, EC 4.2.1.113). Catalysed by o-succinylbenzoate synthase: LPB136_05945.
Step 5: 2-Succinylbenzoate <=> 2-Succinylbenzoyl-CoA. ATP + 2-Succinylbenzoate + CoA <=> AMP + Diphosphate + 2-Succinylbenzoyl-CoA (R04030, EC 6.2.1.26). Catalysed by o-succinylbenzoate---CoA ligase: LPB136_05935.
Step 6: 2-Succinylbenzoyl-CoA <=> 1,4-Dihydroxy-2-naphthoyl-CoA. 2-Succinylbenzoyl-CoA <=> 1,4-Dihydroxy-2-naphthoyl-CoA + H2O (R07263, EC 4.1.3.36). Catalysed by naphthoate synthase: LPB136_02300.
Step 7: 1,4-Dihydroxy-2-naphthoyl-CoA <=> 1,4-Dihydroxy-2-naphthoate. 1,4-Dihydroxy-2-naphthoyl-CoA + H2O <=> 1,4-Dihydroxy-2-naphthoate + CoA (R07262, EC 3.1.2.28). Catalysed by 1,4-dihydroxy-2-naphthoyl-CoA hydrolase: LPB136_02420.
Step 8: 1,4-Dihydroxy-2-naphthoate + all-trans-Polyprenyl diphosphate <=> Demethylmenaquinol. all-trans-Polyprenyl diphosphate + 1,4-Dihydroxy-2-naphthoate <=> Demethylmenaquinol + Diphosphate + CO2 (R10757, EC 2.5.1.74). Catalysed by 1,4-dihydroxy-2-naphthoate polyprenyltransferase: LPB136_05960.
Step 9: Demethylmenaquinol <=> Menaquinol. Demethylmenaquinol + S-Adenosyl-L-methionine <=> Menaquinol + S-Adenosyl-L-homocysteine (R09736, EC 2.1.1.163). Catalysed by demethylmenaquinone methyltransferase / 2-methoxy-6-polyprenyl-1,4-benzoquinol methylase: LPB136_07635.

[Siroheme biosynthesis, glutamyl-tRNA => siroheme (module M00846, partly present)]
Step 1: L-Glutamyl-tRNA(Glu) <=> (S)-4-Amino-5-oxopentanoate. Reaction R04109 (LPB136_06320), as in step 2 of module M00121.
Step 2: (S)-4-Amino-5-oxopentanoate <=> 5-Aminolevulinate. Reaction R02272 (LPB136_06300), as in step 3 of module M00121.
Step 3: 5-Aminolevulinate <=> Porphobilinogen. Reaction R00036 (LPB136_06310), as in step 4 of module M00121.
Step 4: Porphobilinogen <=> Hydroxymethylbilane. Reaction R00084 (LPB136_06315), as in step 5 of module M00121.
Step 5: Hydroxymethylbilane <=> Uroporphyrinogen III. Reaction R03165 (LPB136_10270), as in step 6 of module M00121.
Step 6: Uroporphyrinogen III <=> Precorrin 2. 2 S-Adenosyl-L-methionine + Uroporphyrinogen III <=> 2 S-Adenosyl-L-homocysteine + Precorrin 2 (R03194, EC 2.1.1.107). Catalysed by uroporphyrin-III C-methyltransferase: LPB136_13120.
Step 7: Precorrin 2 <=> Sirohydrochlorin. Precorrin 2 + NAD+ <=> Sirohydrochlorin + NADH + H+ (R03947, EC 1.3.1.76). Catalysed by precorrin-2 dehydrogenase: LPB136_13125.
Step 8: Sirohydrochlorin <=> Siroheme. Reaction R02864.

[Shikimate pathway, phosphoenolpyruvate + erythrose-4P => chorismate (module M00022, partly present)]
Step 1: Phosphoenolpyruvate + D-Erythrose 4-phosphate <=> 2-Dehydro-3-deoxy-D-arabino-heptonate 7-phosphate. Reaction R01826.
Step 2: 2-Dehydro-3-deoxy-D-arabino-heptonate 7-phosphate <=> 3-Dehydroquinate. 2-Dehydro-3-deoxy-D-arabino-heptonate 7-phosphate <=> 3-Dehydroquinate + Orthophosphate (R03083, EC 4.2.3.4). Catalysed by 3-dehydroquinate synthase: LPB136_03880.
Step 3: 3-Dehydroquinate <=> 3-Dehydroshikimate. 3-Dehydroquinate <=> 3-Dehydroshikimate + H2O (R03084, EC 4.2.1.10). Catalysed by 3-dehydroquinate dehydratase II: LPB136_03015.
Step 4: 3-Dehydroshikimate <=> Shikimate. Reaction R02413.
Step 5: Shikimate <=> Shikimate 3-phosphate. ATP + Shikimate <=> ADP + Shikimate 3-phosphate (R02412, EC 2.7.1.71). Catalysed by shikimate kinase: LPB136_04135.
Step 6: Shikimate 3-phosphate <=> 5-O-(1-Carboxyvinyl)-3-phosphoshikimate. Phosphoenolpyruvate + Shikimate 3-phosphate <=> Orthophosphate + 5-O-(1-Carboxyvinyl)-3-phosphoshikimate (R03460, EC 2.5.1.19). Catalysed by 3-phosphoshikimate 1-carboxyvinyltransferase: LPB136_08305.
Step 7: 5-O-(1-Carboxyvinyl)-3-phosphoshikimate <=> Chorismate. 5-O-(1-Carboxyvinyl)-3-phosphoshikimate <=> Chorismate + Orthophosphate (R01714, EC 4.2.3.5). Catalysed by chorismate synthase: LPB136_01090.

[Pantothenate biosynthesis, valine/L-aspartate => pantothenate (module M00119, partly present)]
Step 1: L-Valine <=> 3-Methyl-2-oxobutanoic acid. Reaction R01214 (LPB136_01910, LPB136_08145), as in step 5 of module M00019.
Step 2: 3-Methyl-2-oxobutanoic acid <=> 2-Dehydropantoate. 5,10-Methylenetetrahydrofolate + 3-Methyl-2-oxobutanoic acid + H2O <=> Tetrahydrofolate + 2-Dehydropantoate (R01226, EC 2.1.2.11). Catalysed by 3-methyl-2-oxobutanoate hydroxymethyltransferase: LPB136_11835.
Step 3: 2-Dehydropantoate <=> (R)-Pantoate. Reaction R02472.
Step 4: New starting compound: L-Aspartate <=> beta-Alanine. L-Aspartate <=> beta-Alanine + CO2 (R00489, EC 4.1.1.11). Catalysed by aspartate 1-decarboxylase: LPB136_10320.
Step 5: (R)-Pantoate + beta-Alanine <=> Pantothenate. ATP + (R)-Pantoate + beta-Alanine <=> AMP + Diphosphate + Pantothenate (R02473, EC 6.3.2.1). Catalysed by pantoate--beta-alanine ligase: LPB136_10315.

[C5 isoprenoid biosynthesis, mevalonate pathway (module M00095, partly present)]
Step 1: Acetyl-CoA <=> Acetoacetyl-CoA. 2 Acetyl-CoA <=> CoA + Acetoacetyl-CoA (R00238, EC 2.3.1.16, 2.3.1.9). Catalysed by acetyl-CoA C-acetyltransferase: LPB136_01365; acetyl-CoA acyltransferase: LPB136_00770.
Step 2: Acetoacetyl-CoA + Acetyl-CoA <=> (S)-3-Hydroxy-3-methylglutaryl-CoA. Reaction R01978.
Step 3: (S)-3-Hydroxy-3-methylglutaryl-CoA <=> (R)-Mevalonate. Reaction R02082.
Step 4: (R)-Mevalonate <=> (R)-5-Phosphomevalonate. ATP + (R)-Mevalonate <=> ADP + (R)-5-Phosphomevalonate (R02245, EC 2.7.1.36). Catalysed by mevalonate kinase: LPB136_13255.
Step 5: (R)-5-Phosphomevalonate <=> (R)-5-Diphosphomevalonate. Reaction R03245.
Step 6: (R)-5-Diphosphomevalonate <=> Isopentenyl diphosphate. ATP + (R)-5-Diphosphomevalonate <=> ADP + Orthophosphate + Isopentenyl diphosphate + CO2 (R01121, EC 4.1.1.33). Catalysed by diphosphomevalonate decarboxylase: LPB136_13245.
Step 7: Isopentenyl diphosphate <=> Dimethylallyl diphosphate (R01123, EC 5.3.3.2). Catalysed by isopentenyl-diphosphate Delta-isomerase: LPB136_02110, LPB136_04475.

[Ornithine-ammonia cycle (module M00978, partly present)]
Step 1: Ammonia <=> L-Glutamine. ATP + L-Glutamate + Ammonia <=> ADP + Orthophosphate + L-Glutamine (R00253, EC 6.3.1.2). Catalysed by glutamine synthetase: LPB136_06825.
Step 2: L-Glutamine <=> Carbamoyl phosphate. 2 ATP + L-Glutamine + HCO3- + H2O <=> 2 ADP + Orthophosphate + L-Glutamate + Carbamoyl phosphate (R00575, EC 6.3.5.5). Catalysed by carbamoyl-phosphate synthase large subunit: LPB136_01690; carbamoyl-phosphate synthase small subunit: LPB136_00400.
Step 3: Carbamoyl phosphate <=> L-Citrulline. Reaction R01398.
Step 4: L-Citrulline <=> N-(L-Arginino)succinate. ATP + L-Citrulline + L-Aspartate <=> AMP + Diphosphate + N-(L-Arginino)succinate (R01954, EC 6.3.4.5). Catalysed by argininosuccinate synthase: LPB136_11485.
Step 5: N-(L-Arginino)succinate <=> L-Arginine. N-(L-Arginino)succinate <=> Fumarate + L-Arginine (R01086, EC 4.3.2.1). Catalysed by argininosuccinate lyase: LPB136_11450.
Step 6: L-Arginine <=> CO2 + Ammonia. Reaction R13308.

[Phenylalanine biosynthesis, chorismate => phenylpyruvate => phenylalanine (module M00024, partly present)]
Step 1: Chorismate <=> Prephenate (R01715, EC 5.4.99.5). Catalysed by chorismate mutase: LPB136_13005.
Step 2: Prephenate <=> Phenylpyruvate. Prephenate <=> Phenylpyruvate + H2O + CO2 (R01373, EC 4.2.1.51). Catalysed by prephenate dehydratase: LPB136_12990.
Step 3: Phenylpyruvate <=> L-Phenylalanine. L-Phenylalanine + 2-Oxoglutarate <=> Phenylpyruvate + L-Glutamate (R00694, EC 2.6.1.1, 2.6.1.9). Catalysed by aspartate aminotransferase: LPB136_05165, LPB136_09715; histidinol-phosphate aminotransferase: LPB136_03835.

[Leucine biosynthesis, 2-oxoisovalerate => 2-oxoisocaproate (module M00432, partly present)]
Step 1: 3-Methyl-2-oxobutanoic acid + Acetyl-CoA <=> alpha-Isopropylmalate. Reaction R01213.
Step 2: alpha-Isopropylmalate <=> (2R,3S)-3-Isopropylmalate. alpha-Isopropylmalate <=> 2-Isopropylmaleate + H2O (R03968, EC 4.2.1.33). Catalysed by 3-isopropylmalate/(R)-2-methylmalate dehydratase large subunit: LPB136_11400; 3-isopropylmalate/(R)-2-methylmalate dehydratase small subunit: LPB136_11405. Then: (2R,3S)-3-Isopropylmalate <=> 2-Isopropylmaleate + H2O (R04001, EC 4.2.1.33). Catalysed by 3-isopropylmalate/(R)-2-methylmalate dehydratase large subunit: LPB136_11400; 3-isopropylmalate/(R)-2-methylmalate dehydratase small subunit: LPB136_11405.
Step 3: (2R,3S)-3-Isopropylmalate => 4-Methyl-2-oxopentanoate. (2R,3S)-3-Isopropylmalate + NAD+ <=> (2S)-2-Isopropyl-3-oxosuccinate + NADH + H+ (R04426, EC 1.1.1.85). Catalysed by 3-isopropylmalate dehydrogenase: LPB136_11410. Then: 4-Methyl-2-oxopentanoate + CO2 <=> (2S)-2-Isopropyl-3-oxosuccinate (R01652). Non-enzymatic.

[Zeaxanthin biosynthesis, lycopene => beta-carotene => zeaxanthin (module M01045, partly present)]
Step 1: Lycopene <=> gamma-Carotene. Reaction R05341.
Step 2: gamma-Carotene <=> beta-Carotene. Reaction R03824.
Step 3: beta-Carotene <=> beta-Cryptoxanthin. beta-Carotene + 2 Reduced ferredoxin + H+ + Oxygen <=> beta-Cryptoxanthin + 2 Oxidized ferredoxin + H2O (R07558, EC 1.14.15.24). Catalysed by beta-carotene 3-hydroxylase: LPB136_09125.
Step 4: beta-Cryptoxanthin <=> Zeaxanthin. beta-Cryptoxanthin + 2 Reduced ferredoxin + H+ + Oxygen <=> Zeaxanthin + 2 Oxidized ferredoxin + H2O (R07559, EC 1.14.15.24). Catalysed by beta-carotene 3-hydroxylase: LPB136_09125.

[Further reactions]
* 3-Oxo-OPC8-CoA <=> OPC6-CoA. OPC6-CoA + Acetyl-CoA <=> CoA + 3-Oxo-OPC8-CoA (R07891, EC 2.3.1.16). Catalysed by acetyl-CoA acyltransferase: LPB136_00770.
* 3-Oxo-OPC6-CoA <=> OPC4-CoA. OPC4-CoA + Acetyl-CoA <=> CoA + 3-Oxo-OPC6-CoA (R07895, EC 2.3.1.16). Catalysed by acetyl-CoA acyltransferase: LPB136_00770.
* 3-Oxo-OPC4-CoA <=> (+)-7-Isojasmonic acid CoA. (+)-7-Isojasmonic acid CoA + Acetyl-CoA <=> CoA + 3-Oxo-OPC4-CoA (R07899, EC 2.3.1.16). Catalysed by acetyl-CoA acyltransferase: LPB136_00770.
* (S)-3-Hydroxy-3-methylglutaryl-CoA <=> (R)-Mevalonate. (R)-Mevalonate + CoA + 2 NAD+ <=> (S)-3-Hydroxy-3-methylglutaryl-CoA + 2 NADH + 2 H+ (R02081, EC 1.1.1.88). Catalysed by hydroxymethylglutaryl-CoA reductase: LPB136_08175.
* Glyoxylate + L-Glutamate <=> 2-Oxoglutarate + Glycine. Glycine + 2-Oxoglutarate <=> Glyoxylate + L-Glutamate (R00372, EC 2.6.1.44). Catalysed by alanine-glyoxylate transaminase / serine-glyoxylate transaminase / serine-pyruvate transaminase: LPB136_11445.
* Glycine <=> L-Serine. 5,10-Methylenetetrahydrofolate + Glycine + H2O <=> Tetrahydrofolate + L-Serine (R00945, EC 2.1.2.1). Catalysed by glycine hydroxymethyltransferase: glyA (LPB136_04015).
* L-Serine + Glyoxylate <=> Hydroxypyruvate + Glycine (R00588, EC 2.6.1.45). Catalysed by alanine-glyoxylate transaminase / serine-glyoxylate transaminase / serine-pyruvate transaminase: LPB136_11445.
